# Cardiolipin Biosynthesis CL(i-13:0/16:0/a-17:0/18:2(9Z,11Z)) (SMP0235513)

Organism: Homo sapiens
Category: Metabolite Pathway / Metabolic

## Summary
Cardiolipin (CL) is an important component of the inner mitochondrial membrane where it constitutes about 20% of the total lipid composition. It is essential for the optimal function of numerous enzymes that are involved in mitochondrial energy metabolism (Wikipedia). Cardiolipin biosynthesis occurs mainly in the mitochondria, but there also exists an alternative synthesis route for CDP-diacylglycerol that takes place in the endoplasmic reticulum. This second route may supplement this pathway. All membrane-localized enzymes are coloured dark green in the image. First, dihydroxyacetone phosphate (or glycerone phosphate) from glycolysis is used by the cytosolic enzyme glycerol-3-phosphate dehydrogenase [NAD(+)] to synthesize sn-glycerol 3-phosphate. Second, the mitochondrial outer membrane enzyme glycerol-3-phosphate acyltransferase esterifies an acyl-group to the sn-1 position of sn-glycerol 3-phosphate to form 1-acyl-sn-glycerol 3-phosphate (lysophosphatidic acid or LPA). Third, the enzyme 1-acyl-sn-glycerol-3-phosphate acyltransferase converts LPA into phosphatidic acid (PA or 1,2-diacyl-sn-glycerol 3-phosphate) by esterifying an acyl-group to the sn-2 position of the glycerol backbone. PA is then transferred to the inner mitochondrial membrane to continue cardiolipin synthesis. Fourth, magnesium-dependent phosphatidate cytidylyltransferase catalyzes the conversion of PA into CDP-diacylglycerol. Fifth, CDP-diacylglycerol--glycerol-3-phosphate 3-phosphatidyltransferase synthesizes phosphatidylglycerophosphate (PGP). Sixth, phosphatidylglycerophosphatase and protein-tyrosine phosphatase dephosphorylates PGP to form phosphatidylglycerol (PG). Last, cardiolipin synthase catalyzes the synthesis of cardiolipin by transferring a phosphatidyl group from a second CDP-diacylglycerol to PG. It requires a divalent metal cation cofactor.

## Proteins
Glycerol-3-phosphate dehydrogenase [NAD(+)], cytoplasmic (GPD1, P21695); 1-Acyl-sn-glycerol-3-phosphate acyltransferase epsilon (AGPAT5, Q9NUQ2); Phosphatidate cytidylyltransferase 2 (CDS2, O95674); CDP-diacylglycerol--glycerol-3-phosphate 3-phosphatidyltransferase, mitochondrial (PGS1, Q32NB8); Phosphatidylglycerophosphatase and protein-tyrosine phosphatase 1 (PTPMT1, Q8WUK0); Cardiolipin synthase (CRLS1, Q9UJA2); Glycerol-3-phosphate acyltransferase

## Genes in the diagram
GPAM

## Metabolites
CDP-DG(a-17:0/18:2(9Z,11Z)); Coenzyme A; Cytidine monophosphate; Cytidine triphosphate; Dihydroxyacetone phosphate; Glycerol 3-phosphate; Hydrogen Ion; Isotridecanoyl-CoA; LysoPA(i-13:0/0:0); NAD; NADH; PG(16:0/16:0); Phosphate; Pyrophosphate; Water

## Reactions among these elements
1. Dihydroxyacetone phosphate + NADH => Glycerol 3-phosphate + NAD; catalysed by Glycerol-3-phosphate dehydrogenase [NAD(+)], cytoplasmic (GPD1)
2. Isotridecanoyl-CoA + Glycerol 3-phosphate => Coenzyme A + LysoPA(i-13:0/0:0); catalysed by Glycerol-3-phosphate acyltransferase (GPAM)

## References
PMID 16678169, PMID 21173190, PMID 22409430, PMID 16460752, PMID 24549054, PMID 7772607, PMID 14702039, PMID 17974005